One subsystem of Lactobacillus salivarius strain JCM 1044 (Tjmoutinho/Lactobacillus), a genome-scale metabolic model of Ligilactobacillus salivarius: 17 reactions and 19 genes.
The model file names no subsystems; reactions are grouped by the subsystem or pathway that their identifiers have in BiGG, VMH, KEGG or MetaCyc, so a group may be only a fragment of its pathway.

1. ATP:L-aspartate 4-phosphotransferase, EC 2.7.2.4
   ATP + L-Aspartate <=> ADP + 4-Phospho-L-aspartate  (cytosol)
   Genes: 1624__SBML_DOT5SBML_DOT__peg_._402

2. L-Aspartate-4-semialdehyde:NADP+ oxidoreductase (phosphorylating), EC 1.2.1.11
   NADPH + H+ + 4-Phospho-L-aspartate => NADP + Phosphate + L-Aspartate4-semialdehyde  (cytosol)
   Genes: 1624__SBML_DOT5SBML_DOT__peg_._1470 or 1624__SBML_DOT5SBML_DOT__peg_._1470

3. L-Homoserine:NAD+ oxidoreductase, EC 1.1.1.3
   NAD + L-Homoserine <=> NADH + H+ + L-Aspartate4-semialdehyde  (cytosol)
   Genes: 1624__SBML_DOT5SBML_DOT__peg_._830 or 1624__SBML_DOT5SBML_DOT__peg_._830

4. L-Homoserine:NADP+ oxidoreductase, EC 1.1.1.3
   NADP + L-Homoserine <=> NADPH + H+ + L-Aspartate4-semialdehyde  (cytosol)
   Genes: 1624__SBML_DOT5SBML_DOT__peg_._830 or 1624__SBML_DOT5SBML_DOT__peg_._830

5. ATP:(R)-glycerate 3-phosphotransferase, EC 2.7.1.31
   ATP + Glycerate <=> ADP + H+ + 3-Phosphoglycerate  (cytosol)
   Genes: 1624__SBML_DOT5SBML_DOT__peg_._1020 or 1624__SBML_DOT5SBML_DOT__peg_._988

6. 3-Phospho-D-glycerate:NAD+ 2-oxidoreductase, EC 1.1.1.95
   NAD + 3-Phosphoglycerate <=> NADH + H+ + 3-Phosphonooxypyruvate  (cytosol)
   Genes: 1624__SBML_DOT5SBML_DOT__peg_._1324 or 1624__SBML_DOT5SBML_DOT__peg_._443

7. 3-Phosphoserine:2-oxoglutarate aminotransferase, EC 2.6.1.52
   2-Oxoglutarate + phosphoserine <=> L-Glutamate + 3-Phosphonooxypyruvate  (cytosol)
   Genes: 1624__SBML_DOT5SBML_DOT__peg_._1323

8. ATP:L-homoserine O-phosphotransferase, EC 2.7.1.39
   ATP + L-Homoserine <=> ADP + H+ + O-Phospho-L-homoserine  (cytosol)
   Genes: 1624__SBML_DOT5SBML_DOT__peg_._829

9. O-phospho-L-homoserine phosphate-lyase (adding water;L-threonine-forming), EC 4.2.3.1, 4.2.99.2
   H2O + O-Phospho-L-homoserine => Phosphate + L-Threonine  (cytosol)
   Genes: 1624__SBML_DOT5SBML_DOT__peg_._832

10. L-Arginine:glycine amidinotransferase, EC 2.1.4.1
   Glycine + L-Arginine <=> Ornithine + Glycocyamine  (cytosol)
   Genes: 1624__SBML_DOT5SBML_DOT__peg_._1202

11. rxn12191, EC 1.1.1.-, 1.1.1.1
   NADP + Choline <=> NADPH + H+ + Betaine aldehyde  (cytosol)
   Genes: 1624__SBML_DOT5SBML_DOT__peg_._1029 or 1624__SBML_DOT5SBML_DOT__peg_._1211

12. choline dehydrogenase, EC 1.1.1.1
   NAD + Choline <=> NADH + H+ + Betaine aldehyde  (cytosol)
   Genes: 1624__SBML_DOT5SBML_DOT__peg_._1029 or 1624__SBML_DOT5SBML_DOT__peg_._1211

13. L-cystathionine cysteine-lyase (deaminating; 2-oxobutanoate-forming), EC 4.4.1.1
   H2O + Cystathionine => NH3 + L-Cysteine + 2-Oxobutyrate  (cytosol)
   Genes: 1624__SBML_DOT5SBML_DOT__peg_._39

14. L-serine hydro-lyase (adding hydrogen sulfide, L-cysteine-forming), EC 4.2.1.22
   L-Serine + H+ + H2S <=> H2O + L-Cysteine  (cytosol)
   Genes: 1624__SBML_DOT5SBML_DOT__peg_._38

15. L-serine ammonia-lyase, EC 4.2.1.13, 4.3.1.17, 4.3.1.19
   L-Serine => NH3 + Pyruvate  (cytosol)
   Genes: 1624__SBML_DOT5SBML_DOT__peg_._1247 and 1624__SBML_DOT5SBML_DOT__peg_._1248

16. 5,10-Methylenetetrahydrofolate:glycine hydroxymethyltransferase, EC 2.1.2.1
   H2O + Glycine + 5-10-Methylenetetrahydrofolate <=> L-Serine + Tetrahydrofolate  (cytosol)
   Genes: 1624__SBML_DOT5SBML_DOT__peg_._230

17. S-aminomethyldihydrolipoylprotein:(6S)-tetrahydrofolate aminomethyltransferase (ammonia-forming), EC 2.1.2.10
   Tetrahydrofolate + S-Aminomethyldihydrolipoylprotein => NH3 + 5-10-Methylenetetrahydrofolate + Dihydrolipolprotein  (cytosol)
   Genes: 1624__SBML_DOT5SBML_DOT__peg_._80

Genes: 1624__SBML_DOT5SBML_DOT__peg_._1247, 1624__SBML_DOT5SBML_DOT__peg_._1248, 1624__SBML_DOT5SBML_DOT__peg_._402, 1624__SBML_DOT5SBML_DOT__peg_._1020, 1624__SBML_DOT5SBML_DOT__peg_._988, 1624__SBML_DOT5SBML_DOT__peg_._230, 1624__SBML_DOT5SBML_DOT__peg_._830, 1624__SBML_DOT5SBML_DOT__peg_._1470, 1624__SBML_DOT5SBML_DOT__peg_._829, 1624__SBML_DOT5SBML_DOT__peg_._1202, 1624__SBML_DOT5SBML_DOT__peg_._1029, 1624__SBML_DOT5SBML_DOT__peg_._1211, 1624__SBML_DOT5SBML_DOT__peg_._832, 1624__SBML_DOT5SBML_DOT__peg_._38, 1624__SBML_DOT5SBML_DOT__peg_._1324, 1624__SBML_DOT5SBML_DOT__peg_._443, 1624__SBML_DOT5SBML_DOT__peg_._80, 1624__SBML_DOT5SBML_DOT__peg_._39, 1624__SBML_DOT5SBML_DOT__peg_._1323

Subsystem: Glycine, serine and threonine metabolism